PheH2_transposed_filled_constrained (YahyaFarooqi/AntiGEM): Citric Acid Cycle
Organism: Bacillus subtilis subsp. subtilis str. 168
8 reactions and 14 genes.
The model file names no subsystems; reactions are grouped by the subsystem or pathway that their identifiers have in BiGG, VMH, KEGG or MetaCyc, so a group may be only a fragment of its pathway.

- Citrate => Isocitrate in the cytosol. Aconitate hydratase (EC 4.2.1.3), encoded by citB.
- Isocitrate + NADP+ => 2-Oxoglutarate + CO2 + NADPH in the cytosol. Isocitrate dehydrogenase (NADP) (EC 1.1.1.42), encoded by icd.
- 2-Oxoglutarate + CoA + NAD+ => CO2 + NADH + Succinyl-CoA in the cytosol. 2-Oxogluterate dehydrogenase (EC 1.2.1.52, 2.3.1.61, 1.8.1.4, 1.2.4.2), encoded by odhA and odhB and pdhD.
- ADP + Phosphate + Succinyl-CoA => ATP + CoA + Succinate in the cytosol. Succinyl-CoA synthetase (ADP-forming) (EC 6.2.1.5), encoded by sucC and sucD.
- FAD + Succinate => FADH2 + Fumarate in the cytosol. Succinate dehydrogenase (EC 1.3.5.1), encoded by sdhC and sdhA and sdhB.
- Fumarate + H2O => L-Malate in the cytosol. Fumarase (EC 4.2.1.2), encoded by fumC.
- L-Malate + NAD+ => H+ + NADH + Oxaloacetate in the cytosol. Malate dehydrogenase (EC 1.1.1.37, 1.1.1.299), encoded by mdh.
- Acetyl-CoA + H2O + Oxaloacetate => Citrate + CoA + H+ in the cytosol. Citrate synthase (EC 2.3.3.16, 2.3.3.1, 2.3.3.3), encoded by citA or citZ.

Genes: citB, odhA, odhB, pdhD, citA, citZ, fumC, icd, mdh, sdhC, sdhA, sdhB, sucC, sucD